Cardiolipin Biosynthesis CL(12:0/17:0/i-19:0/a-21:0) (PW192744)

Organism: Homo sapiens
Category: Metabolic

Summary:
Cardiolipin (CL) is an important component of the inner mitochondrial membrane where it constitutes about 20% of the total lipid composition. It is essential for the optimal function of numerous enzymes that are involved in mitochondrial energy metabolism (Wikipedia). Cardiolipin biosynthesis occurs mainly in the mitochondria, but there also exists an alternative synthesis route for CDP-diacylglycerol that takes place in the endoplasmic reticulum. This second route may supplement this pathway. All membrane-localized enzymes are coloured dark green in the image. First, dihydroxyacetone phosphate (or glycerone phosphate) from glycolysis is used by the cytosolic enzyme glycerol-3-phosphate dehydrogenase [NAD(+)] to synthesize sn-glycerol 3-phosphate. Second, the mitochondrial outer membrane enzyme glycerol-3-phosphate acyltransferase esterifies an acyl-group to the sn-1 position of sn-glycerol 3-phosphate to form 1-acyl-sn-glycerol 3-phosphate (lysophosphatidic acid or LPA). Third, the enzyme 1-acyl-sn-glycerol-3-phosphate acyltransferase converts LPA into phosphatidic acid (PA or 1,2-diacyl-sn-glycerol 3-phosphate) by esterifying an acyl-group to the sn-2 position of the glycerol backbone. PA is then transferred to the inner mitochondrial membrane to continue cardiolipin synthesis. Fourth, magnesium-dependent phosphatidate cytidylyltransferase catalyzes the conversion of PA into CDP-diacylglycerol. Fifth, CDP-diacylglycerol--glycerol-3-phosphate 3-phosphatidyltransferase synthesizes phosphatidylglycerophosphate (PGP). Sixth, phosphatidylglycerophosphatase and protein-tyrosine phosphatase dephosphorylates PGP to form phosphatidylglycerol (PG). Last, cardiolipin synthase catalyzes the synthesis of cardiolipin by transferring a phosphatidyl group from a second CDP-diacylglycerol to PG. It requires a divalent metal cation cofactor.

Proteins:
Glycerol-3-phosphate dehydrogenase [NAD(+)], cytoplasmic (GPD1, P21695); 1-Acyl-sn-glycerol-3-phosphate acyltransferase epsilon (AGPAT5, Q9NUQ2); Phosphatidate cytidylyltransferase 2 (CDS2, O95674); CDP-diacylglycerol--glycerol-3-phosphate 3-phosphatidyltransferase, mitochondrial (PGS1, Q32NB8); Phosphatidylglycerophosphatase and protein-tyrosine phosphatase 1 (PTPMT1, Q8WUK0); Cardiolipin synthase (CRLS1, Q9UJA2); Glycerol-3-phosphate acyltransferase

Genes in the diagram:
GPAM

Metabolites:
CDP-DG(i-19:0/a-21:0); Coenzyme A; Cytidine monophosphate; Cytidine triphosphate; Dihydroxyacetone phosphate; Glycerol 3-phosphate; Heptadecanoyl-CoA; Hydrogen Ion; Lauroyl-CoA; LysoPA(12:0/0:0); NAD; NADH; PG(16:0/16:0); Phosphate; Pyrophosphate; Water

Reactions among these elements:
1. Dihydroxyacetone phosphate + NADH => Glycerol 3-phosphate + NAD; catalyst: Glycerol-3-phosphate dehydrogenase [NAD(+)], cytoplasmic (GPD1)
2. Lauroyl-CoA + Glycerol 3-phosphate => Coenzyme A + LysoPA(12:0/0:0); catalyst: Glycerol-3-phosphate acyltransferase (GPAM), glycerol-3-phosphate acyltransferase

References:
PMID 16678169, PMID 21173190, PMID 22409430, PMID 16460752